One subsystem of SRR9275023.asm1 (Gibbons-Lab/2021_microbiome_course_data), a genome-scale metabolic model of an organism or community that the file does not name: 4 reactions and 2 genes.
The model file names no subsystems; reactions are grouped by the subsystem or pathway that their identifiers have in BiGG, VMH, KEGG or MetaCyc, so a group may be only a fragment of its pathway.

reaction | equation | compartment | EC | gene rule | PMID
Chloramphenicol extrusion via ABC system | ATP [cytosol] + Chloramphenicol [cytosol] + H2O [cytosol] → ADP [cytosol] + Chloramphenicol [extracellular space] + H+ [cytosol] + Phosphate [cytosol] | several | - | k141_51_67 | -
Formaldehyde extrusion  pp | Formaldehyde [cytosol] + H+ [periplasm] → Formaldehyde [periplasm] + H+ [cytosol] | several | - | k141_55_81 | -
Indole 3 acetic acid export  periplasm | H+ [periplasm] + Indole 3 acetate [cytosol] → H+ [cytosol] + Indole 3 acetate [periplasm] | several | - | - | -
Phenylethanol extrusiont via ABC system | ATP [cytosol] + H2O [cytosol] + Phenylethyl alcohol [cytosol] → ADP [cytosol] + H+ [cytosol] + Phenylethyl alcohol [extracellular space] + Phosphate [cytosol] | several | - | k141_51_67 | -

Subsystem: Transport, solvent extrusion